iRC1080_updated (Total-RD/BioModTool): Biomass (part 1 of 2)
Organism: an organism or community that the file does not name
3 reactions.

reaction | equation | compartment | EC | gene rule | PMID
Biomass_Chlamy_auto: Biomass (autotrophic) | 0.0370622 Acetate [cytosol] + 0.000504182 alpha-Carotene [chloroplast] + 0.273747 L-Alanine [cytosol] + 0.000100836 Antheraxanthin [thylakoid Lumen] + 0.524141 L-Arabinose [cytosol] + 0.150197 L-Arginine [cytosol] + 0.067831 L-Asparagine [cytosol] + 0.067831 L-Aspartate [cytosol] + 0.001185 2'-O-all-cis-5,9,12,15-octadecatetraenoyl-sulfoquinovosyldiacylglycerol (2'-18:4(5,9,12,15)/18:1(11Z)/16:0) [cytosol] + 0.001185 2'-O-all-cis-5,9,12,15-octadecatetraenoyl-sulfoquinovosyldiacylglycerol (2'-18:4(5,9,12,15)/18:1(9Z)/16:0) [cytosol] + 0.00118721 2'-O-all-cis-5,9,12,15-octadecatetraenoyl-sulfoquinovosyldiacylglycerol (2'-18:4(5,9,12,15)/18:2(9Z,12Z)/16:0) [cytosol] + 0.00118944 2'-O-all-cis-5,9,12,15-octadecatetraenoyl-sulfoquinovosyldiacylglycerol (2'-18:4(5,9,12,15)/18:3(9Z,12Z,15Z)/16:0) [cytosol] + 0.00118279 2'-O-all-cis-5,9,12-octadecatrienoyl-sulfoquinovosyldiacylglycerol (2'-18:3(5,9,12)/18:1(11Z)/16:0) [cytosol] + 0.00118279 2'-O-all-cis-5,9,12-octadecatrienoyl-sulfoquinovosyldiacylglycerol (2'-18:3(5,9,12)/18:1(9Z)/16:0) [cytosol] + 0.001185 2'-O-all-cis-5,9,12-octadecatrienoyl-sulfoquinovosyldiacylglycerol (2'-18:3(5,9,12)/18:2(9Z,12Z)/16:0) [cytosol] + 0.00118722 2'-O-all-cis-5,9,12-octadecatrienoyl-sulfoquinovosyldiacylglycerol (2'-18:3(5,9,12)/18:3(9Z,12Z,15Z)/16:0) [cytosol] + 29.9486 ATP [cytosol] + 0.0252635 Butyrate (n-C4:0) [cytosol] + 0.00141171 beta-Carotene [thylakoid Lumen] + 0.0100836 Chlorophyll a [thylakoid Lumen] + 0.0165469 Chlorophyll b [thylakoid Lumen] + 0.104206 CTP [cytosol] + 0.00242254 L-Cysteine [cytosol] + 0.00217969 dATP [cytosol] + 0.00387501 dCTP [cytosol] + 0.0017281 Digalactosyldiacylglycerol (1-(9Z)-octadecenoyl,2-hexadecanoyl, 18:1(9Z)/16:0) [chloroplast] + 0.000299752 Digalactosyldiacylglycerol (1-(9Z)-octadecenoyl,2-(7Z)-hexadecenoyl, 18:1(9Z)/16:1(7Z)) [chloroplast] + 0.000299752 Digalactosyldiacylglycerol (1-(9Z)-octadecenoyl,2-(9Z)-hexadecenoyl, 18:1(9Z)/16:1(9Z)) [chloroplast] + 0.000400552 Digalactosyldiacylglycerol (1-(9Z)-octadecenoyl,2-(7Z,10Z)-hexadecadienoyl, 18:1(9Z)/16:2(7Z,10Z)) [chloroplast] + 0.000200717 Digalactosyldiacylglycerol (1-(9Z)-octadecenoyl,2-(4Z,7Z,10Z)-hexadecatrienoyl, 18:1(9Z)/16:3(4Z,7Z,10Z)) [chloroplast] + 0.000200717 Digalactosyldiacylglycerol (1-(9Z)-octadecenoyl,2-(7Z,10Z,13Z)-hexadecatrienoyl, 18:1(9Z)/16:3(7Z,10Z,13Z)) [chloroplast] + 0.00333054 Digalactosyldiacylglycerol (1-(9Z,12Z)-octadecadienoyl,2-hexadecanoyl, 18:2(9Z,12Z)/16:0) [chloroplast] + 0.00030041 Digalactosyldiacylglycerol (1-(9Z,12Z)-octadecadienoyl,2-(7Z)-hexadecenoyl, 18:2(9Z,12Z)/16:1(7Z)) [chloroplast] + 0.00030041 Digalactosyldiacylglycerol (1-(9Z,12Z)-octadecadienoyl,2-(9Z)-hexadecenoyl, 18:2(9Z,12Z)/16:1(9Z)) [chloroplast] + 0.000535244 Digalactosyldiacylglycerol (1-(9Z,12Z)-octadecadienoyl,2-(7Z,10Z)-hexadecadienoyl, 18:2(9Z,12Z)/16:2(7Z,10Z)) [chloroplast] + 0.000268213 Digalactosyldiacylglycerol (1-(9Z,12Z)-octadecadienoyl,2-(4Z,7Z,10Z)-hexadecatrienoyl, 18:2(9Z,12Z)/16:3(4Z,7Z,10Z)) [chloroplast] + 0.000268213 Digalactosyldiacylglycerol (1-(9Z,12Z)-octadecadienoyl,2-(7Z,10Z,13Z)-hexadecatrienoyl, 18:2(9Z,12Z)/16:3(7Z,10Z,13Z)) [chloroplast] + 0.00240328 Digalactosyldiacylglycerol (1-(9Z,12Z,15Z)-octadecatrienoyl,2-hexadecanoyl, 18:3(9Z,12Z,15Z)/16:0) [chloroplast] + 0.000536431 Digalactosyldiacylglycerol (1-(9Z,12Z,15Z)-octadecatrienoyl,2-(7Z,10Z)-hexadecadienoyl, 18:3(9Z,12Z,15Z)/16:2(7Z,10Z)) [chloroplast] + 0.000739223 Digalactosyldiacylglycerol (1-(9Z,12Z,15Z)-octadecatrienoyl,2-(4Z,7Z,10Z)-hexadecatrienoyl, 18:3(9Z,12Z,15Z)/16:3(4Z,7Z,10Z)) [chloroplast] + 0.000739223 Digalactosyldiacylglycerol (1-(9Z,12Z,15Z)-octadecatrienoyl,2-(7Z,10Z,13Z)-hexadecatrienoyl, 18:3(9Z,12Z,15Z)/16:3(7Z,10Z,13Z)) [chloroplast] + 0.000269407 Digalactosyldiacylglycerol (1-(9Z,12Z,15Z)-octadecatrienoyl,2-(4Z,7Z,10Z,13Z)-hexadecatetraenoyl, 18:3(9Z,12Z,15Z)/16:4(4Z,7Z,10Z,13Z)) [chloroplast] + 0.00387501 dGTP [cytosol] + 7.6956e-05 diacylglyceryl-N,N,N-trimethylhomoserine (16:0/18:1(11Z)) [cytosol] + 7.6956e-05 diacylglyceryl-N,N,N-trimethylhomoserine (16:0/18:1(9Z)) [cytosol] + 0.00111119 diacylglyceryl-N,N,N-trimethylhomoserine (16:0/18:2(9Z,12Z)) [cytosol] + 0.00389987 diacylglyceryl-N,N,N-trimethylhomoserine (16:0/18:3(5Z,9Z,12Z)) [cytosol] + 0.00209495 diacylglyceryl-N,N,N-trimethylhomoserine (16:0/18:4(5Z,9Z,12Z,15Z)) [cytosol] + 7.43346e-05 diacylglyceryl-N,N,N-trimethylhomoserine (18:1(11Z)/18:1(11Z)) [cytosol] + 7.43346e-05 diacylglyceryl-N,N,N-trimethylhomoserine (18:1(11Z)/18:1(9Z)) [cytosol] + 0.000201233 diacylglyceryl-N,N,N-trimethylhomoserine (18:1(11Z)/18:2(9Z,12Z)) [cytosol] + 0.000403535 diacylglyceryl-N,N,N-trimethylhomoserine (18:1(11Z)/18:3(5Z,9Z,12Z)) [cytosol] + 0.000269737 diacylglyceryl-N,N,N-trimethylhomoserine (18:1(11Z)/18:4(5Z,9Z,12Z,15Z)) [cytosol] + 7.43346e-05 diacylglyceryl-N,N,N-trimethylhomoserine (18:1(9Z)/18:1(11Z)) [cytosol] + 7.43346e-05 diacylglyceryl-N,N,N-trimethylhomoserine (18:1(9Z)/18:1(9Z)) [cytosol] + 0.000201233 diacylglyceryl-N,N,N-trimethylhomoserine (18:1(9Z)/18:2(9Z,12Z)) [cytosol] + 0.000403535 diacylglyceryl-N,N,N-trimethylhomoserine (18:1(9Z)/18:3(5Z,9Z,12Z)) [cytosol] + 0.000269737 diacylglyceryl-N,N,N-trimethylhomoserine (18:1(9Z)/18:4(5Z,9Z,12Z,15Z)) [cytosol] + 7.45306e-05 diacylglyceryl-N,N,N-trimethylhomoserine (18:2(9Z,12Z)/18:1(11Z)) [cytosol] + 7.45306e-05 diacylglyceryl-N,N,N-trimethylhomoserine (18:2(9Z,12Z)/18:1(9Z)) [cytosol] + 0.00040353 diacylglyceryl-N,N,N-trimethylhomoserine (18:2(9Z,12Z)/18:2(9Z,12Z)) [cytosol] + 0.00161842 diacylglyceryl-N,N,N-trimethylhomoserine (18:2(9Z,12Z)/18:3(5Z,9Z,12Z)) [cytosol] + 7.5126e-05 diacylglyceryl-N,N,N-trimethylhomoserine (18:2(9Z,12Z)/18:4(5Z,9Z,12Z,15Z)) [cytosol] + 0.000336279 diacylglyceryl-N,N,N-trimethylhomoserine (18:3(9Z,12Z,15Z)/18:1(11Z)) [cytosol] + 0.000336279 diacylglyceryl-N,N,N-trimethylhomoserine (18:3(9Z,12Z,15Z)/18:1(9Z)) [cytosol] + 0.00108183 diacylglyceryl-N,N,N-trimethylhomoserine (18:3(9Z,12Z,15Z)/18:3(5Z,9Z,12Z)) [cytosol] + 0.000406767 diacylglyceryl-N,N,N-trimethylhomoserine (18:3(9Z,12Z,15Z)/18:4(5Z,9Z,12Z,15Z)) [cytosol] + 0.00217969 dTTP [cytosol] + 0.696996 D-Galactose [cytosol] + 0.081155 L-Glutamine [cytosol] + 0.081155 L-Glutamate [cytosol] + 0.102958 Glycine [cytosol] + 0.0120835 Glycerol [cytosol] + 0.104206 GTP [cytosol] + 29.89 H2O [cytosol] + 0.00121127 L-Histidine [cytosol] + 0.0327043 L-Isoleucine [cytosol] + 0.0823663 L-Leucine [cytosol] + 0.000655436 Loroxanthin [thylakoid Lumen] + 0.00126045 Lutein [thylakoid Lumen] + 0.018169 L-Lysine [cytosol] + 0.328363 D-Mannose [cytosol] + 0.00242254 L-Methionine [cytosol] + 0.000200493 Monogalactosyldiacylglycerol (1-(9Z,12Z)-octadecadienoyl,2-hexadecanoyl, 18:2(9Z,12Z)/16:0) [chloroplast] + 0.00020103 Monogalactosyldiacylglycerol (1-(9Z,12Z)-octadecadienoyl,2-(7Z)-hexadecenoyl, 18:2(9Z,12Z)/16:1(7Z)) [chloroplast] + 0.00020103 Monogalactosyldiacylglycerol (1-(9Z,12Z)-octadecadienoyl,2-(9Z)-hexadecenoyl, 18:2(9Z,12Z)/16:1(9Z)) [chloroplast] + 0.000403142 Monogalactosyldiacylglycerol (1-(9Z,12Z)-octadecadienoyl,2-(7Z,10Z)-hexadecadienoyl, 18:2(9Z,12Z)/16:2(7Z,10Z)) [chloroplast] + 0.000404224 Monogalactosyldiacylglycerol (1-(9Z,12Z)-octadecadienoyl,2-(4Z,7Z,10Z)-hexadecatrienoyl, 18:2(9Z,12Z)/16:3(4Z,7Z,10Z)) [chloroplast] + 0.000404224 Monogalactosyldiacylglycerol (1-(9Z,12Z)-octadecadienoyl,2-(7Z,10Z,13Z)-hexadecatrienoyl, 18:2(9Z,12Z)/16:3(7Z,10Z,13Z)) [chloroplast] + 0.00324254 Monogalactosyldiacylglycerol (1-(9Z,12Z)-octadecadienoyl,2-(4Z,7Z,10Z,13Z)-hexadecatetraenoyl, 18:2(9Z,12Z)/16:4(4Z,7Z,10Z,13Z)) [chloroplast] + 0.00020103 Monogalactosyldiacylglycerol (1-(9Z,12Z,15Z)-octadecatrienoyl,2-hexadecanoyl, 18:3(9Z,12Z,15Z)/16:0) [chloroplast] + 0.00040423 Monogalactosyldiacylglycerol (1-(9Z,12Z,15Z)-octadecatrienoyl,2-(7Z,10Z)-hexadecadienoyl, 18:3(9Z,12Z,15Z)/16:2(7Z,10Z)) [chloroplast] + 0.00324254 Monogalactosyldiacylglycerol (1-(9Z,12Z,15Z)-octadecatrienoyl,2-(4Z,7Z,10Z)-hexadecatrienoyl, 18:3(9Z,12Z,15Z)/16:3(4Z,7Z,10Z)) [chloroplast] + 0.00324254 Monogalactosyldiacylglycerol (1-(9Z,12Z,15Z)-octadecatrienoyl,2-(7Z,10Z,13Z)-hexadecatrienoyl, 18:3(9Z,12Z,15Z)/16:3(7Z,10Z,13Z)) [chloroplast] + 0.0284491 Monogalactosyldiacylglycerol (1-(9Z,12Z,15Z)-octadecatrienoyl,2-(4Z,7Z,10Z,13Z)-hexadecatetraenoyl, 18:3(9Z,12Z,15Z)/16:4(4Z,7Z,10Z,13Z)) [chloroplast] + 0.0005546 Neoxanthin [thylakoid Lumen] + 0.00191944 1-Phosphatidyl-D-myo-inositol (1-(11Z)-octadecenoyl,2-hexadecanoyl, 18:1(11Z)/16:0) [cytosol] + 0.000258387 1-Phosphatidyl-D-myo-inositol (1-(9Z)-octadecenoyl,2-hexadecanoyl, 18:1(9Z)/16:0) [cytosol] + 0.00234571 phosphatidylethanolamine (18:0/18:3(5Z,9Z,12Z)) [cytosol] + 0.000653357 phosphatidylethanolamine (18:0/18:4(5Z,9Z,12Z,15Z)) [cytosol] + 0.00310733 phosphatidylethanolamine (18:1(11Z)/18:3(5Z,9Z,12Z)) [cytosol] + 0.000127175 phosphatidylethanolamine (18:1(11Z)/18:4(5Z,9Z,12Z,15Z)) [cytosol] + 9.41615e-05 phosphatidylethanolamine (18:1(9Z)/18:3(5Z,9Z,12Z)) [cytosol] + 3.85379e-06 phosphatidylethanolamine (18:1(9Z)/18:4(5Z,9Z,12Z,15Z)) [cytosol] + 0.000196544 phosphatidylethanolamine (18:2(9Z,12Z)/18:3(5Z,9Z,12Z)) [cytosol] + 0.000611114 Phosphatidylglycerol (1-(11Z)-octadecenoyl,2-hexadecanoyl, 18:1(11Z)/16:0) [chloroplast] + 0.000449362 Phosphatidylglycerol (1-(11Z)-octadecenoyl,2-(3E)-hexadecenoyl, 18:1(11Z)/16:1(3E)) [chloroplast] + 0.000611114 Phosphatidylglycerol (1-(9Z)-octadecenoyl,2-hexadecanoyl, 18:1(9Z)/16:0) [chloroplast] + 0.000449362 Phosphatidylglycerol (1-(9Z)-octadecenoyl,2-(3E)-hexadecenoyl, 18:1(9Z)/16:1(3E)) [chloroplast] + 0.00073531 Phosphatidylglycerol (1-(9Z,12Z)-octadecadienoyl,2-hexadecanoyl, 18:2(9Z,12Z)/16:0) [chloroplast] + 0.00335883 Phosphatidylglycerol (1-(9Z,12Z)-octadecadienoyl,2-(3E)-hexadecenoyl, 18:2(9Z,12Z)/16:1(3E)) [chloroplast] + 0.000737304 Phosphatidylglycerol (1-(9Z,12Z,15Z)-octadecatrienoyl,2-hexadecanoyl, 18:3(9Z,12Z,15Z)/16:0) [chloroplast] + 0.00123218 Phosphatidylglycerol (1-(9Z,12Z,15Z)-octadecatrienoyl,2-(3E)-hexadecenoyl, 18:3(9Z,12Z,15Z)/16:1(3E)) [chloroplast] + 0.0339155 L-Phenylalanine [cytosol] + 0.030046 Propionate (n-C3:0) [cytosol] + 0.0472395 L-Proline [cytosol] + 1.03784e-06 Rhodopsin [eyespot] + 0.0205916 L-Serine [cytosol] + 0.00244536 Sulfoquinovosyldiacylglycerol (dihexadecanoyl, n-C16:0) [chloroplast] + 0.000483215 Sulfoquinovosyldiacylglycerol (1-(11Z)-octadecenoyl,2-hexadecanoyl, 18:1(11Z)/16:0) [chloroplast] + 0.000483215 Sulfoquinovosyldiacylglycerol (1-(9Z)-octadecenoyl,2-hexadecanoyl, 18:1(9Z)/16:0) [chloroplast] + 0.000726603 Sulfoquinovosyldiacylglycerol (1-(9Z,12Z)-octadecadienoyl,2-hexadecanoyl, 18:2(9Z,12Z)/16:0) [chloroplast] + 0.000776961 Sulfoquinovosyldiacylglycerol (1-(9Z,12Z,15Z)-octadecatrienoyl,2-hexadecanoyl, 18:3(9Z,12Z,15Z)/16:0) [chloroplast] + 0.00640793 starch n=300 repeat units (80 repeat units amylose, 220 repeat units amylopectin, corresponds to maize starch) [chloroplast] + 0.00132863 Triacylglycerol (16:0/18:1(11Z)/16:0) [cytosol] + 0.00128536 Triacylglycerol (16:0/18:1(11Z)/18:0) [cytosol] + 0.00128838 Triacylglycerol (16:0/18:1(11Z)/18:1(11Z)) [cytosol] + 0.00128838 Triacylglycerol (16:0/18:1(11Z)/18:1(9Z)) [cytosol] + 0.00129445 Triacylglycerol (16:0/18:1(11Z)/18:3(5Z,9Z,12Z)) [cytosol] + 0.0012975 Triacylglycerol (16:0/18:1(11Z)/18:4(5Z,9Z,12Z,15Z)) [cytosol] + 0.00132863 Triacylglycerol (16:0/18:1(9Z)/16:0) [cytosol] + 0.00128536 Triacylglycerol (16:0/18:1(9Z)/18:0) [cytosol] + 0.00128838 Triacylglycerol (16:0/18:1(9Z)/18:1(11Z)) [cytosol] + 0.00128838 Triacylglycerol (16:0/18:1(9Z)/18:1(9Z)) [cytosol] + 0.00129445 Triacylglycerol (16:0/18:1(9Z)/18:3(5Z,9Z,12Z)) [cytosol] + 0.0012975 Triacylglycerol (16:0/18:1(9Z)/18:4(5Z,9Z,12Z,15Z)) [cytosol] + 0.00128536 Triacylglycerol (18:0/18:1(9Z)/16:0) [cytosol] + 0.00124483 Triacylglycerol (18:0/18:1(9Z)/18:0) [cytosol] + 0.00124766 Triacylglycerol (18:0/18:1(9Z)/18:1(11Z)) [cytosol] + 0.00124766 Triacylglycerol (18:0/18:1(9Z)/18:1(9Z)) [cytosol] + 0.00125335 Triacylglycerol (18:0/18:1(9Z)/18:3(5Z,9Z,12Z)) [cytosol] + 0.00125621 Triacylglycerol (18:0/18:1(9Z)/18:4(5Z,9Z,12Z,15Z)) [cytosol] + 0.00128838 Triacylglycerol (18:1(11Z)/18:1(11Z)/16:0) [cytosol] + 0.00124766 Triacylglycerol (18:1(11Z)/18:1(11Z)/18:0) [cytosol] + 0.00125051 Triacylglycerol (18:1(11Z)/18:1(11Z)/18:1(11Z)) [cytosol] + 0.00125051 Triacylglycerol (18:1(11Z)/18:1(11Z)/18:1(9Z)) [cytosol] + 0.00125622 Triacylglycerol (18:1(11Z)/18:1(11Z)/18:3(5Z,9Z,12Z)) [cytosol] + 0.0012591 Triacylglycerol (18:1(11Z)/18:1(11Z)/18:4(5Z,9Z,12Z,15Z)) [cytosol] + 0.00128838 Triacylglycerol (18:1(11Z)/18:1(9Z)/16:0) [cytosol] + 0.00124766 Triacylglycerol (18:1(11Z)/18:1(9Z)/18:0) [cytosol] + 0.00125051 Triacylglycerol (18:1(11Z)/18:1(9Z)/18:1(11Z)) [cytosol] + 0.00125051 Triacylglycerol (18:1(11Z)/18:1(9Z)/18:1(9Z)) [cytosol] + 0.00125622 Triacylglycerol (18:1(11Z)/18:1(9Z)/18:3(5Z,9Z,12Z)) [cytosol] + 0.0012591 Triacylglycerol (18:1(11Z)/18:1(9Z)/18:4(5Z,9Z,12Z,15Z)) [cytosol] + 0.00128838 Triacylglycerol (18:1(9Z)/18:1(11Z)/16:0) [cytosol] + 0.00124766 Triacylglycerol (18:1(9Z)/18:1(11Z)/18:0) [cytosol] + 0.00125051 Triacylglycerol (18:1(9Z)/18:1(11Z)/18:1(11Z)) [cytosol] + 0.00125051 Triacylglycerol (18:1(9Z)/18:1(11Z)/18:1(9Z)) [cytosol] + 0.00125622 Triacylglycerol (18:1(9Z)/18:1(11Z)/18:3(5Z,9Z,12Z)) [cytosol] + 0.0012591 Triacylglycerol (18:1(9Z)/18:1(11Z)/18:4(5Z,9Z,12Z,15Z)) [cytosol] + 0.00128838 Triacylglycerol (18:1(9Z)/18:1(9Z)/16:0) [cytosol] + 0.00124766 Triacylglycerol (18:1(9Z)/18:1(9Z)/18:0) [cytosol] + 0.00125051 Triacylglycerol (18:1(9Z)/18:1(9Z)/18:1(11Z)) [cytosol] + 0.00125051 Triacylglycerol (18:1(9Z)/18:1(9Z)/18:1(9Z)) [cytosol] + 0.00125622 Triacylglycerol (18:1(9Z)/18:1(9Z)/18:3(5Z,9Z,12Z)) [cytosol] + 0.0012591 Triacylglycerol (18:1(9Z)/18:1(9Z)/18:4(5Z,9Z,12Z,15Z)) [cytosol] + 0.0823663 L-Threonine [cytosol] + 0.00121127 L-Tryptophan [cytosol] + 0.00121127 L-Tyrosine [cytosol] + 0.0586156 UTP [cytosol] + 0.0593522 L-Valine [cytosol] + 0.000352927 Violaxanthin [thylakoid Lumen] + 0.000302509 Zeaxanthin [thylakoid Lumen] => 29.89 ADP [cytosol] + 29.89 H+ [cytosol] + 29.89 Phosphate [cytosol] | several | - | - | -
Biomass_Chlamy_mixo: Biomass (mixotrophic) | 0.0370622 Acetate [cytosol] + 3.95421e-06 alpha-Carotene [chloroplast] + 0.279255 L-Alanine [cytosol] + 7.90842e-07 Antheraxanthin [thylakoid Lumen] + 0.524141 L-Arabinose [cytosol] + 0.0936564 L-Arginine [cytosol] + 0.0695384 L-Asparagine [cytosol] + 0.0695384 L-Aspartate [cytosol] + 0.001185 2'-O-all-cis-5,9,12,15-octadecatetraenoyl-sulfoquinovosyldiacylglycerol (2'-18:4(5,9,12,15)/18:1(11Z)/16:0) [cytosol] + 0.001185 2'-O-all-cis-5,9,12,15-octadecatetraenoyl-sulfoquinovosyldiacylglycerol (2'-18:4(5,9,12,15)/18:1(9Z)/16:0) [cytosol] + 0.00118721 2'-O-all-cis-5,9,12,15-octadecatetraenoyl-sulfoquinovosyldiacylglycerol (2'-18:4(5,9,12,15)/18:2(9Z,12Z)/16:0) [cytosol] + 0.00118944 2'-O-all-cis-5,9,12,15-octadecatetraenoyl-sulfoquinovosyldiacylglycerol (2'-18:4(5,9,12,15)/18:3(9Z,12Z,15Z)/16:0) [cytosol] + 0.00118279 2'-O-all-cis-5,9,12-octadecatrienoyl-sulfoquinovosyldiacylglycerol (2'-18:3(5,9,12)/18:1(11Z)/16:0) [cytosol] + 0.00118279 2'-O-all-cis-5,9,12-octadecatrienoyl-sulfoquinovosyldiacylglycerol (2'-18:3(5,9,12)/18:1(9Z)/16:0) [cytosol] + 0.001185 2'-O-all-cis-5,9,12-octadecatrienoyl-sulfoquinovosyldiacylglycerol (2'-18:3(5,9,12)/18:2(9Z,12Z)/16:0) [cytosol] + 0.00118722 2'-O-all-cis-5,9,12-octadecatrienoyl-sulfoquinovosyldiacylglycerol (2'-18:3(5,9,12)/18:3(9Z,12Z,15Z)/16:0) [cytosol] + 29.9486 ATP [cytosol] + 0.0252635 Butyrate (n-C4:0) [cytosol] + 1.10718e-05 beta-Carotene [thylakoid Lumen] + 0.00784283 Chlorophyll a [thylakoid Lumen] + 0.0143406 Chlorophyll b [thylakoid Lumen] + 0.104206 CTP [cytosol] + 0.0122427 L-Cysteine [cytosol] + 0.00217969 dATP [cytosol] + 0.00387501 dCTP [cytosol] + 0.0017281 Digalactosyldiacylglycerol (1-(9Z)-octadecenoyl,2-hexadecanoyl, 18:1(9Z)/16:0) [chloroplast] + 0.000299752 Digalactosyldiacylglycerol (1-(9Z)-octadecenoyl,2-(7Z)-hexadecenoyl, 18:1(9Z)/16:1(7Z)) [chloroplast] + 0.000299752 Digalactosyldiacylglycerol (1-(9Z)-octadecenoyl,2-(9Z)-hexadecenoyl, 18:1(9Z)/16:1(9Z)) [chloroplast] + 0.000400552 Digalactosyldiacylglycerol (1-(9Z)-octadecenoyl,2-(7Z,10Z)-hexadecadienoyl, 18:1(9Z)/16:2(7Z,10Z)) [chloroplast] + 0.000200717 Digalactosyldiacylglycerol (1-(9Z)-octadecenoyl,2-(4Z,7Z,10Z)-hexadecatrienoyl, 18:1(9Z)/16:3(4Z,7Z,10Z)) [chloroplast] + 0.000200717 Digalactosyldiacylglycerol (1-(9Z)-octadecenoyl,2-(7Z,10Z,13Z)-hexadecatrienoyl, 18:1(9Z)/16:3(7Z,10Z,13Z)) [chloroplast] + 0.00333054 Digalactosyldiacylglycerol (1-(9Z,12Z)-octadecadienoyl,2-hexadecanoyl, 18:2(9Z,12Z)/16:0) [chloroplast] + 0.00030041 Digalactosyldiacylglycerol (1-(9Z,12Z)-octadecadienoyl,2-(7Z)-hexadecenoyl, 18:2(9Z,12Z)/16:1(7Z)) [chloroplast] + 0.00030041 Digalactosyldiacylglycerol (1-(9Z,12Z)-octadecadienoyl,2-(9Z)-hexadecenoyl, 18:2(9Z,12Z)/16:1(9Z)) [chloroplast] + 0.000535244 Digalactosyldiacylglycerol (1-(9Z,12Z)-octadecadienoyl,2-(7Z,10Z)-hexadecadienoyl, 18:2(9Z,12Z)/16:2(7Z,10Z)) [chloroplast] + 0.000268213 Digalactosyldiacylglycerol (1-(9Z,12Z)-octadecadienoyl,2-(4Z,7Z,10Z)-hexadecatrienoyl, 18:2(9Z,12Z)/16:3(4Z,7Z,10Z)) [chloroplast] + 0.000268213 Digalactosyldiacylglycerol (1-(9Z,12Z)-octadecadienoyl,2-(7Z,10Z,13Z)-hexadecatrienoyl, 18:2(9Z,12Z)/16:3(7Z,10Z,13Z)) [chloroplast] + 0.00240328 Digalactosyldiacylglycerol (1-(9Z,12Z,15Z)-octadecatrienoyl,2-hexadecanoyl, 18:3(9Z,12Z,15Z)/16:0) [chloroplast] + 0.000536431 Digalactosyldiacylglycerol (1-(9Z,12Z,15Z)-octadecatrienoyl,2-(7Z,10Z)-hexadecadienoyl, 18:3(9Z,12Z,15Z)/16:2(7Z,10Z)) [chloroplast] + 0.000739223 Digalactosyldiacylglycerol (1-(9Z,12Z,15Z)-octadecatrienoyl,2-(4Z,7Z,10Z)-hexadecatrienoyl, 18:3(9Z,12Z,15Z)/16:3(4Z,7Z,10Z)) [chloroplast] + 0.000739223 Digalactosyldiacylglycerol (1-(9Z,12Z,15Z)-octadecatrienoyl,2-(7Z,10Z,13Z)-hexadecatrienoyl, 18:3(9Z,12Z,15Z)/16:3(7Z,10Z,13Z)) [chloroplast] + 0.000269407 Digalactosyldiacylglycerol (1-(9Z,12Z,15Z)-octadecatrienoyl,2-(4Z,7Z,10Z,13Z)-hexadecatetraenoyl, 18:3(9Z,12Z,15Z)/16:4(4Z,7Z,10Z,13Z)) [chloroplast] + 0.00387501 dGTP [cytosol] + 7.6956e-05 diacylglyceryl-N,N,N-trimethylhomoserine (16:0/18:1(11Z)) [cytosol] + 7.6956e-05 diacylglyceryl-N,N,N-trimethylhomoserine (16:0/18:1(9Z)) [cytosol] + 0.00111119 diacylglyceryl-N,N,N-trimethylhomoserine (16:0/18:2(9Z,12Z)) [cytosol] + 0.00389987 diacylglyceryl-N,N,N-trimethylhomoserine (16:0/18:3(5Z,9Z,12Z)) [cytosol] + 0.00209495 diacylglyceryl-N,N,N-trimethylhomoserine (16:0/18:4(5Z,9Z,12Z,15Z)) [cytosol] + 7.43346e-05 diacylglyceryl-N,N,N-trimethylhomoserine (18:1(11Z)/18:1(11Z)) [cytosol] + 7.43346e-05 diacylglyceryl-N,N,N-trimethylhomoserine (18:1(11Z)/18:1(9Z)) [cytosol] + 0.000201233 diacylglyceryl-N,N,N-trimethylhomoserine (18:1(11Z)/18:2(9Z,12Z)) [cytosol] + 0.000403535 diacylglyceryl-N,N,N-trimethylhomoserine (18:1(11Z)/18:3(5Z,9Z,12Z)) [cytosol] + 0.000269737 diacylglyceryl-N,N,N-trimethylhomoserine (18:1(11Z)/18:4(5Z,9Z,12Z,15Z)) [cytosol] + 7.43346e-05 diacylglyceryl-N,N,N-trimethylhomoserine (18:1(9Z)/18:1(11Z)) [cytosol] + 7.43346e-05 diacylglyceryl-N,N,N-trimethylhomoserine (18:1(9Z)/18:1(9Z)) [cytosol] + 0.000201233 diacylglyceryl-N,N,N-trimethylhomoserine (18:1(9Z)/18:2(9Z,12Z)) [cytosol] + 0.000403535 diacylglyceryl-N,N,N-trimethylhomoserine (18:1(9Z)/18:3(5Z,9Z,12Z)) [cytosol] + 0.000269737 diacylglyceryl-N,N,N-trimethylhomoserine (18:1(9Z)/18:4(5Z,9Z,12Z,15Z)) [cytosol] + 7.45306e-05 diacylglyceryl-N,N,N-trimethylhomoserine (18:2(9Z,12Z)/18:1(11Z)) [cytosol] + 7.45306e-05 diacylglyceryl-N,N,N-trimethylhomoserine (18:2(9Z,12Z)/18:1(9Z)) [cytosol] + 0.00040353 diacylglyceryl-N,N,N-trimethylhomoserine (18:2(9Z,12Z)/18:2(9Z,12Z)) [cytosol] + 0.00161842 diacylglyceryl-N,N,N-trimethylhomoserine (18:2(9Z,12Z)/18:3(5Z,9Z,12Z)) [cytosol] + 7.5126e-05 diacylglyceryl-N,N,N-trimethylhomoserine (18:2(9Z,12Z)/18:4(5Z,9Z,12Z,15Z)) [cytosol] + 0.000336279 diacylglyceryl-N,N,N-trimethylhomoserine (18:3(9Z,12Z,15Z)/18:1(11Z)) [cytosol] + 0.000336279 diacylglyceryl-N,N,N-trimethylhomoserine (18:3(9Z,12Z,15Z)/18:1(9Z)) [cytosol] + 0.00108183 diacylglyceryl-N,N,N-trimethylhomoserine (18:3(9Z,12Z,15Z)/18:3(5Z,9Z,12Z)) [cytosol] + 0.000406767 diacylglyceryl-N,N,N-trimethylhomoserine (18:3(9Z,12Z,15Z)/18:4(5Z,9Z,12Z,15Z)) [cytosol] + 0.00217969 dTTP [cytosol] + 0.696996 D-Galactose [cytosol] + 0.09182 L-Glutamine [cytosol] + 0.09182 L-Glutamate [cytosol] + 0.113857 Glycine [cytosol] + 0.0120835 Glycerol [cytosol] + 0.104206 GTP [cytosol] + 29.89 H2O [cytosol] + 0.0127324 L-Histidine [cytosol] + 0.0379523 L-Isoleucine [cytosol] + 0.0930443 L-Leucine [cytosol] + 5.14047e-06 Loroxanthin [thylakoid Lumen] + 9.88553e-06 Lutein [thylakoid Lumen] + 0.0306067 L-Lysine [cytosol] + 0.328363 D-Mannose [cytosol] + 0.0127324 L-Methionine [cytosol] + 0.000200493 Monogalactosyldiacylglycerol (1-(9Z,12Z)-octadecadienoyl,2-hexadecanoyl, 18:2(9Z,12Z)/16:0) [chloroplast] + 0.00020103 Monogalactosyldiacylglycerol (1-(9Z,12Z)-octadecadienoyl,2-(7Z)-hexadecenoyl, 18:2(9Z,12Z)/16:1(7Z)) [chloroplast] + 0.00020103 Monogalactosyldiacylglycerol (1-(9Z,12Z)-octadecadienoyl,2-(9Z)-hexadecenoyl, 18:2(9Z,12Z)/16:1(9Z)) [chloroplast] + 0.000403142 Monogalactosyldiacylglycerol (1-(9Z,12Z)-octadecadienoyl,2-(7Z,10Z)-hexadecadienoyl, 18:2(9Z,12Z)/16:2(7Z,10Z)) [chloroplast] + 0.000404224 Monogalactosyldiacylglycerol (1-(9Z,12Z)-octadecadienoyl,2-(4Z,7Z,10Z)-hexadecatrienoyl, 18:2(9Z,12Z)/16:3(4Z,7Z,10Z)) [chloroplast] + 0.000404224 Monogalactosyldiacylglycerol (1-(9Z,12Z)-octadecadienoyl,2-(7Z,10Z,13Z)-hexadecatrienoyl, 18:2(9Z,12Z)/16:3(7Z,10Z,13Z)) [chloroplast] + 0.00324254 Monogalactosyldiacylglycerol (1-(9Z,12Z)-octadecadienoyl,2-(4Z,7Z,10Z,13Z)-hexadecatetraenoyl, 18:2(9Z,12Z)/16:4(4Z,7Z,10Z,13Z)) [chloroplast] + 0.00020103 Monogalactosyldiacylglycerol (1-(9Z,12Z,15Z)-octadecatrienoyl,2-hexadecanoyl, 18:3(9Z,12Z,15Z)/16:0) [chloroplast] + 0.00040423 Monogalactosyldiacylglycerol (1-(9Z,12Z,15Z)-octadecatrienoyl,2-(7Z,10Z)-hexadecadienoyl, 18:3(9Z,12Z,15Z)/16:2(7Z,10Z)) [chloroplast] + 0.00324254 Monogalactosyldiacylglycerol (1-(9Z,12Z,15Z)-octadecatrienoyl,2-(4Z,7Z,10Z)-hexadecatrienoyl, 18:3(9Z,12Z,15Z)/16:3(4Z,7Z,10Z)) [chloroplast] + 0.00324254 Monogalactosyldiacylglycerol (1-(9Z,12Z,15Z)-octadecatrienoyl,2-(7Z,10Z,13Z)-hexadecatrienoyl, 18:3(9Z,12Z,15Z)/16:3(7Z,10Z,13Z)) [chloroplast] + 0.0284491 Monogalactosyldiacylglycerol (1-(9Z,12Z,15Z)-octadecatrienoyl,2-(4Z,7Z,10Z,13Z)-hexadecatetraenoyl, 18:3(9Z,12Z,15Z)/16:4(4Z,7Z,10Z,13Z)) [chloroplast] + 4.34963e-06 Neoxanthin [thylakoid Lumen] + 0.00191944 1-Phosphatidyl-D-myo-inositol (1-(11Z)-octadecenoyl,2-hexadecanoyl, 18:1(11Z)/16:0) [cytosol] + 0.000258387 1-Phosphatidyl-D-myo-inositol (1-(9Z)-octadecenoyl,2-hexadecanoyl, 18:1(9Z)/16:0) [cytosol] + 0.00234571 phosphatidylethanolamine (18:0/18:3(5Z,9Z,12Z)) [cytosol] + 0.000653357 phosphatidylethanolamine (18:0/18:4(5Z,9Z,12Z,15Z)) [cytosol] + 0.00310733 phosphatidylethanolamine (18:1(11Z)/18:3(5Z,9Z,12Z)) [cytosol] + 0.000127175 phosphatidylethanolamine (18:1(11Z)/18:4(5Z,9Z,12Z,15Z)) [cytosol] + 9.41615e-05 phosphatidylethanolamine (18:1(9Z)/18:3(5Z,9Z,12Z)) [cytosol] + 3.85379e-06 phosphatidylethanolamine (18:1(9Z)/18:4(5Z,9Z,12Z,15Z)) [cytosol] + 0.000196544 phosphatidylethanolamine (18:2(9Z,12Z)/18:3(5Z,9Z,12Z)) [cytosol] + 0.000611114 Phosphatidylglycerol (1-(11Z)-octadecenoyl,2-hexadecanoyl, 18:1(11Z)/16:0) [chloroplast] + 0.000449362 Phosphatidylglycerol (1-(11Z)-octadecenoyl,2-(3E)-hexadecenoyl, 18:1(11Z)/16:1(3E)) [chloroplast] + 0.000611114 Phosphatidylglycerol (1-(9Z)-octadecenoyl,2-hexadecanoyl, 18:1(9Z)/16:0) [chloroplast] + 0.000449362 Phosphatidylglycerol (1-(9Z)-octadecenoyl,2-(3E)-hexadecenoyl, 18:1(9Z)/16:1(3E)) [chloroplast] + 0.00073531 Phosphatidylglycerol (1-(9Z,12Z)-octadecadienoyl,2-hexadecanoyl, 18:2(9Z,12Z)/16:0) [chloroplast] + 0.00335883 Phosphatidylglycerol (1-(9Z,12Z)-octadecadienoyl,2-(3E)-hexadecenoyl, 18:2(9Z,12Z)/16:1(3E)) [chloroplast] + 0.000737304 Phosphatidylglycerol (1-(9Z,12Z,15Z)-octadecatrienoyl,2-hexadecanoyl, 18:3(9Z,12Z,15Z)/16:0) [chloroplast] + 0.00123218 Phosphatidylglycerol (1-(9Z,12Z,15Z)-octadecatrienoyl,2-(3E)-hexadecenoyl, 18:3(9Z,12Z,15Z)/16:1(3E)) [chloroplast] + 0.0400335 L-Phenylalanine [cytosol] + 0.030046 Propionate (n-C3:0) [cytosol] + 0.0519089 L-Proline [cytosol] + 1.03784e-06 Rhodopsin [eyespot] + 0.0208125 L-Serine [cytosol] + 0.00244536 Sulfoquinovosyldiacylglycerol (dihexadecanoyl, n-C16:0) [chloroplast] + 0.000483215 Sulfoquinovosyldiacylglycerol (1-(11Z)-octadecenoyl,2-hexadecanoyl, 18:1(11Z)/16:0) [chloroplast] + 0.000483215 Sulfoquinovosyldiacylglycerol (1-(9Z)-octadecenoyl,2-hexadecanoyl, 18:1(9Z)/16:0) [chloroplast] + 0.000726603 Sulfoquinovosyldiacylglycerol (1-(9Z,12Z)-octadecadienoyl,2-hexadecanoyl, 18:2(9Z,12Z)/16:0) [chloroplast] + 0.000776961 Sulfoquinovosyldiacylglycerol (1-(9Z,12Z,15Z)-octadecatrienoyl,2-hexadecanoyl, 18:3(9Z,12Z,15Z)/16:0) [chloroplast] + 0.00640793 starch n=300 repeat units (80 repeat units amylose, 220 repeat units amylopectin, corresponds to maize starch) [chloroplast] + 0.00132863 Triacylglycerol (16:0/18:1(11Z)/16:0) [cytosol] + 0.00128536 Triacylglycerol (16:0/18:1(11Z)/18:0) [cytosol] + 0.00128838 Triacylglycerol (16:0/18:1(11Z)/18:1(11Z)) [cytosol] + 0.00128838 Triacylglycerol (16:0/18:1(11Z)/18:1(9Z)) [cytosol] + 0.00129445 Triacylglycerol (16:0/18:1(11Z)/18:3(5Z,9Z,12Z)) [cytosol] + 0.0012975 Triacylglycerol (16:0/18:1(11Z)/18:4(5Z,9Z,12Z,15Z)) [cytosol] + 0.00132863 Triacylglycerol (16:0/18:1(9Z)/16:0) [cytosol] + 0.00128536 Triacylglycerol (16:0/18:1(9Z)/18:0) [cytosol] + 0.00128838 Triacylglycerol (16:0/18:1(9Z)/18:1(11Z)) [cytosol] + 0.00128838 Triacylglycerol (16:0/18:1(9Z)/18:1(9Z)) [cytosol] + 0.00129445 Triacylglycerol (16:0/18:1(9Z)/18:3(5Z,9Z,12Z)) [cytosol] + 0.0012975 Triacylglycerol (16:0/18:1(9Z)/18:4(5Z,9Z,12Z,15Z)) [cytosol] + 0.00128536 Triacylglycerol (18:0/18:1(9Z)/16:0) [cytosol] + 0.00124483 Triacylglycerol (18:0/18:1(9Z)/18:0) [cytosol] + 0.00124766 Triacylglycerol (18:0/18:1(9Z)/18:1(11Z)) [cytosol] + 0.00124766 Triacylglycerol (18:0/18:1(9Z)/18:1(9Z)) [cytosol] + 0.00125335 Triacylglycerol (18:0/18:1(9Z)/18:3(5Z,9Z,12Z)) [cytosol] + 0.00125621 Triacylglycerol (18:0/18:1(9Z)/18:4(5Z,9Z,12Z,15Z)) [cytosol] + 0.00128838 Triacylglycerol (18:1(11Z)/18:1(11Z)/16:0) [cytosol] + 0.00124766 Triacylglycerol (18:1(11Z)/18:1(11Z)/18:0) [cytosol] + 0.00125051 Triacylglycerol (18:1(11Z)/18:1(11Z)/18:1(11Z)) [cytosol] + 0.00125051 Triacylglycerol (18:1(11Z)/18:1(11Z)/18:1(9Z)) [cytosol] + 0.00125622 Triacylglycerol (18:1(11Z)/18:1(11Z)/18:3(5Z,9Z,12Z)) [cytosol] + 0.0012591 Triacylglycerol (18:1(11Z)/18:1(11Z)/18:4(5Z,9Z,12Z,15Z)) [cytosol] + 0.00128838 Triacylglycerol (18:1(11Z)/18:1(9Z)/16:0) [cytosol] + 0.00124766 Triacylglycerol (18:1(11Z)/18:1(9Z)/18:0) [cytosol] + 0.00125051 Triacylglycerol (18:1(11Z)/18:1(9Z)/18:1(11Z)) [cytosol] + 0.00125051 Triacylglycerol (18:1(11Z)/18:1(9Z)/18:1(9Z)) [cytosol] + 0.00125622 Triacylglycerol (18:1(11Z)/18:1(9Z)/18:3(5Z,9Z,12Z)) [cytosol] + 0.0012591 Triacylglycerol (18:1(11Z)/18:1(9Z)/18:4(5Z,9Z,12Z,15Z)) [cytosol] + 0.00128838 Triacylglycerol (18:1(9Z)/18:1(11Z)/16:0) [cytosol] + 0.00124766 Triacylglycerol (18:1(9Z)/18:1(11Z)/18:0) [cytosol] + 0.00125051 Triacylglycerol (18:1(9Z)/18:1(11Z)/18:1(11Z)) [cytosol] + 0.00125051 Triacylglycerol (18:1(9Z)/18:1(11Z)/18:1(9Z)) [cytosol] + 0.00125622 Triacylglycerol (18:1(9Z)/18:1(11Z)/18:3(5Z,9Z,12Z)) [cytosol] + 0.0012591 Triacylglycerol (18:1(9Z)/18:1(11Z)/18:4(5Z,9Z,12Z,15Z)) [cytosol] + 0.00128838 Triacylglycerol (18:1(9Z)/18:1(9Z)/16:0) [cytosol] + 0.00124766 Triacylglycerol (18:1(9Z)/18:1(9Z)/18:0) [cytosol] + 0.00125051 Triacylglycerol (18:1(9Z)/18:1(9Z)/18:1(11Z)) [cytosol] + 0.00125051 Triacylglycerol (18:1(9Z)/18:1(9Z)/18:1(9Z)) [cytosol] + 0.00125622 Triacylglycerol (18:1(9Z)/18:1(9Z)/18:3(5Z,9Z,12Z)) [cytosol] + 0.0012591 Triacylglycerol (18:1(9Z)/18:1(9Z)/18:4(5Z,9Z,12Z,15Z)) [cytosol] + 0.0345243 L-Threonine [cytosol] + 0.00159155 L-Tryptophan [cytosol] + 0.00159155 L-Tyrosine [cytosol] + 0.0586156 UTP [cytosol] + 0.064274 L-Valine [cytosol] + 2.76795e-06 Violaxanthin [thylakoid Lumen] + 2.37253e-06 Zeaxanthin [thylakoid Lumen] => 29.89 ADP [cytosol] + 29.89 H+ [cytosol] + 29.89 Phosphate [cytosol] | several | - | - | -